Tyrosine metabolism in Homo sapiens
Subsystem of blankName (kaist-sbml/BtaSBML2964), a genome-scale metabolic model of Homo sapiens. It holds 81 reactions and 60 genes.

1. L-phenylalanine carboxy-lyase (phenylethylamine-forming) (MAR04681), EC 4.1.1.28
   H+ + phenylalanine => CO2 + phenethylamine  (cytosol)
   Genes: DDC
   KEGG R00699; MetaNetX MNXR102650

2. Phenethylamine:oxygen oxidoreductase (deaminating) (MAR04682), EC 1.4.3.4, 1.4.3.21
   H2O + O2 + phenethylamine => H+ + H2O2 + NH3 + phenylacetaldehyde  (cytosol)
   Genes: AOC1 or MAOB or AOC3 or AOC2 or MAOA
   KEGG R02613; MetaNetX MNXR102461

3. Phenylacetaldehyde:NAD+ oxidoreductase (MAR04683), EC 1.2.1.5, 1.2.1.39
   H2O + NAD+ + phenylacetaldehyde => 2 H+ + NADH + phenylacetate  (cytosol)
   Genes: ALDH3B1 or ALDH3A1 or ALDH3B2 or ALDH1A3
   Evidence: PMID 15230339
   KEGG R02536; MetaNetX MNXR95743

4. Aldehyde:NADP+ oxidoreductase (MAR04686), EC 1.2.1.5
   2 H+ + NADPH + phenylacetate <=> H2O + NADP+ + phenylacetaldehyde  (cytosol)
   Genes: ALDH3B1 or ALDH3A1 or ALDH3B2 or ALDH1A3
   Evidence: PMID 17379813, 18621017
   KEGG R02537; MetaNetX MNXR95742

5. Formation of Tyraminium (MAR11224)
   H+ + NADPH + O2 + phenethylamine => H2O + NADP+ + tyramine  (cytosol)
   Evidence: PMID 23683503

6. MAR08535, EC 2.8.2.1
   PAPS + tyramine => H+ + PAP + tyramine-O-sulfate  (cytosol)
   Genes: SULT1A1 or SULT1A2 or SULT1A4 or SULT1A3
   MetaNetX MNXR104984

7. Formation of Dopamine (MAR11225)
   H+ + NADPH + O2 + tyramine => dopamine + H2O + NADP+  (cytosol)
   Evidence: PMID 23683503

8. MAR07689, EC 2.8.2.1
   dopamine + PAPS => dopamine-3-O-sulfate + H+ + PAP  (cytosol)
   Genes: SULT1A1 or SULT1A2 or SULT1A4 or SULT1A3
   MetaNetX MNXR97755

9. Dopamine 4-O-Sulfotransferase (MAR12001), EC 2.8.2.1
   dopamine + PAPS => H+ + PAP + Dopamine 4-O-Sulphate  (cytosol)
   Genes: SULT1A1 or SULT1A3
   Evidence: PMID 23683503

10. Dopamine 4-O-Glucuronidation (MAR12002), EC 2.4.1.17
   dopamine + UDP-glucuronate => H+ + UDP + Dopamine-4-O-Glucuronide  (cytosol)
   Genes: (CHPF and CHSY1) or CSGALNACT1 or CSGALNACT2 or CHSY3
   Evidence: PMID 19116261

11. Dopamine 3-O-Glucuronidation (MAR12003), EC 2.4.1.17
   dopamine + UDP-glucuronate => H+ + UDP + Dopamine-3-O-Glucuronide  (cytosol)
   Genes: (CHPF and CHSY1) or CSGALNACT1 or CSGALNACT2 or CHSY3
   Evidence: PMID 23683503

12. Tyrosinase: Dopamine Oxidation (MAR12004), EC 1.14.18.1
   2 dopamine + O2 => 2 dopamine-O-quinone + 2 H2O  (cytosol)
   Genes: TYR
   Evidence: PMID 10563835

13. Dopamine-O-Quinone Oxidase (MAR12017)
   dopamine-O-quinone + H2O2 => H2O + 6-Hydroxydopamine-Quinone  (cytosol)
   Evidence: PMID 10563835

14. Dopamine-O-Quinone Cysteine Addition (MAR12018)
   cysteine + dopamine-O-quinone => 5-S-Cysteinyldopamine  (cytosol)
   Evidence: PMID 9952424

15. MAR04702, EC 4.1.1.-
   homogentisate + NADPH + O2 => CO2 + gentisate aldehyde + H2O + NADP+  (cytosol)
   KEGG R02518; MetaNetX MNXR107561

16. Gentisate aldehyde:NAD+ oxidoreductase (MAR04703), EC 1.2.1.29
   gentisate aldehyde + H2O + NAD+ => 2,5-dihydroxybenzoate + 2 H+ + NADH  (cytosol)
   Genes: AOX1
   Evidence: PMID 11569919, 16143537
   KEGG R02655; MetaNetX MNXR105348

17. MAR04704, EC 1.2.3.1
   gentisate aldehyde + H2O + O2 => 2,5-dihydroxybenzoate + H+ + H2O2  (cytosol)
   Genes: AOX1
   Evidence: PMID 11569919, 16143537
   KEGG R02657; MetaNetX MNXR105349

18. NADPH:oxygen oxidoreductase (MAR07701), EC 1.11.1.-, 1.6.3.1
   H+ + NADPH + O2 => H2O2 + NADP+  (cytosol)
   Genes: DUOX1 or DUOX2
   Rhea 11261, 11260; KEGG R07172; MetaNetX MNXR100492

19. MAR08094
   noradrenaline + PAPS => H+ + norepinephrine sulfate + PAP  (cytosol)
   Genes: SULT1A3
   MetaNetX MNXR102016

20. methylamine:oxygen oxidoreductase (deaminating) (copper-containing) (MAR08529), EC 1.4.3.6, 1.4.3.21, 1.4.3.22
   H2O + methylamine + O2 => formaldehyde + H+ + H2O2 + NH3  (cytosol)
   Genes: AOC1 or AOC3 or AOC2
   KEGG R06154; MetaNetX MNXR101406

21. S-(hydroxymethyl)glutathione formaldehyde-lyase (glutathione-forming) (MAR03935), EC 4.4.1.22
   formaldehyde + GSH <=> hydroxymethylglutathione  (cytosol)
   Genes: HMGCL
   KEGG R06982; MetaNetX MNXR105462, MNXR99239

22. MAR08530, EC 1.1.1.1
   formaldehyde + GSH + NAD+ <=> formylglutathione + H+ + NADH  (cytosol)
   Genes: ADHFE1 or ADH6 or ADH1A or ADH7 or ADH1B or ADH5 or ADH4 or ADH1C
   MetaNetX MNXR99238

23. MAR08534, EC 2.8.2.1
   PAPS + triiodothyronine => 3,5,3-triiodothyronine-4-sulfate + H+ + PAP  (cytosol)
   Genes: SULT1A1 or SULT1A2 or SULT1A4 or SULT1A3
   MetaNetX MNXR104937

24. L-tyrosine,tetrahydrobiopterin:oxygen oxidoreductase(3-hydroxylating) (MAR08537), EC 1.14.16.2
   O2 + tetrahydrobiopterin + tyrosine => 4alpha-hydroxytetrahydrobiopterin + L-dopa  (cytosol)
   Genes: TH
   KEGG R07212; MetaNetX MNXR104986

25. 3,4-dihydroxy-L-phenylalanine:oxygen oxidoreductase (MAR08542), EC 1.14.18.1
   2 L-dopa + O2 => 2 H2O + 2 L-dopaquinone  (cytosol)
   Genes: TYR
   Rhea 34288, 34287; KEGG R00045; MetaNetX MNXR104992

26. 1,2-benzenediol:oxygen oxidoreductase (MAR08541), EC 1.14.18.1
   O2 + 2 tyrosine => 2 L-dopa  (cytosol)
   Genes: TYR
   KEGG R00031; MetaNetX MNXR104991

27. MAR08630, EC 1.14.18.1
   2 4-coumarate + O2 => 2 caffeate  (cytosol)
   Genes: TYR
   MetaNetX MNXR104663

28. Methylamine Oxidase (MAR01515), EC 1.4.3.6
   H2O + methylamine + O2 => formaldehyde + H2O2 + NH4+  (cytosol)
   Genes: AOC1 or AOC3 or AOC2
   Evidence: PMID 11136547, 14715500, 9131641
   Rhea 59421, 59420; MetaNetX MNXR101406

29. Tyrosinase (MAR01816)
   5,6-dihydroxyindole-2-carboxylate => Melanin  (cytosol)
   Genes: TYRP1
   Evidence: PMID 9434945
   MetaNetX MNXR104987

30. Steryl-Sulfatase (MAR02536), EC 3.1.6.2
   H2O + 3,3-diiodo-L-thyronine-4-O-sulfate <=> H+ + sulfate + 3,3-diiodo-L-thyronine  (Golgi apparatus)
   Genes: STS
   Evidence: PMID 11861502, 2765556, 3988241, 7263841, 8767510

31. Steryl-Sulfatase (MAR02539), EC 3.1.6.2
   H2O + 3,5-diiodo-L-thyronine-4-O-sulfate <=> H+ + sulfate + 3,5-diiodo-L-thyronine  (Golgi apparatus)
   Genes: STS
   Evidence: PMID 11861502, 2765556, 3988241, 7263841, 8767510

32. Steryl-Sulfatase (MAR02595), EC 3.1.6.2
   H2O + 3-monoiodo-L-thyronine-4-O-sulfate <=> H+ + sulfate + 3-monoiodo-L-thyronine  (Golgi apparatus)
   Genes: STS
   Evidence: PMID 11861502, 2765556, 3988241, 7263841, 8767510

33. Steryl-Sulfatase (MAR02538), EC 3.1.6.2
   H2O + 3,3-diiodo-L-thyronine-4-O-sulfate <=> 3,3-diiodo-L-thyronine + H+ + sulfate  (endoplasmic reticulum)
   Genes: STS
   Evidence: PMID 11861502, 2765556, 3988241, 7263841, 8767510

34. Steryl-Sulfatase (MAR02589), EC 3.1.6.2
   H2O + 3,5-diiodo-L-thyronine-4-O-sulfate <=> 3,5-diiodo-L-thyronine + H+ + sulfate  (endoplasmic reticulum)
   Genes: STS
   Evidence: PMID 11861502, 2765556, 3988241, 7263841, 8767510

35. Steryl-Sulfatase (MAR02597), EC 3.1.6.2
   H2O + 3-monoiodo-L-thyronine-4-O-sulfate <=> 3-monoiodo-L-thyronine + H+ + sulfate  (endoplasmic reticulum)
   Genes: STS
   Evidence: PMID 11861502, 2765556, 3988241, 7263841, 8767510

36. Glucuronosyltransferase (MAR02615), EC 2.4.1.17
   UDP-glucuronate + 3,5,3,5-Tetraiodothyroacetate => H+ + UDP + 3,5,3,5-Tetraiodothyroacetate-Beta-D-Glucuronoside  (cytosol)
   Genes: UGT1A1
   Evidence: PMID 3090812, 7364927, 8070342, 9633995

37. Glucuronosyltransferase (MAR02617), EC 2.4.1.17
   UDP-glucuronate + 3,5,3,5-Tetraiodothyroacetate => H+ + UDP + 3,5,3,5-Tetraiodothyroacetate-Beta-D-Glucuronoside  (endoplasmic reticulum)
   Genes: UGT2B10 or UGT2B28 or UGT2B4 or UGT1A6 or UGT2B7 or UGT2B15 or UGT2B17 or UGT2B11 or UGT1A5 or UGT1A9 or UGT1A1 or UGT1A10 or UGT1A3 or UGT1A7 or UGT1A4
   Evidence: PMID 3090812, 7364927, 8070342, 9633995
   MetaNetX MNXR103486

38. Glucuronosyltransferase (MAR02619), EC 2.4.1.17
   UDP-glucuronate + 3,3,5-Triiodothyroacetate => H+ + UDP + 3,3,5-Triiodothyroacetate-Beta-D-Glucuronoside  (cytosol)
   Genes: UGT1A1
   Evidence: PMID 2229315, 8070342, 9633995

39. Glucuronosyltransferase (MAR02627), EC 2.4.1.17
   UDP-glucuronate + 3,3,5-Triiodothyroacetate => H+ + UDP + 3,3,5-Triiodothyroacetate-Beta-D-Glucuronoside  (endoplasmic reticulum)
   Genes: UGT2B10 or UGT2B28 or UGT2B4 or UGT1A6 or UGT2B7 or UGT2B15 or UGT2B17 or UGT2B11 or UGT1A5 or UGT1A9 or UGT1A1 or UGT1A10 or UGT1A3 or UGT1A7 or UGT1A4
   Evidence: PMID 2229315, 8070342, 9633995
   MetaNetX MNXR103487

40. Glucuronosyltransferase (MAR02628), EC 2.4.1.17
   UDP-glucuronate + 3,5,3-Triiodothyroacetate => H+ + UDP + 3,5,3-Triiodothyroacetate-Beta-D-Glucuronoside  (cytosol)
   Genes: UGT1A1
   Evidence: PMID 2229315, 8070342, 9633995

41. Glucuronosyltransferase (MAR02631), EC 2.4.1.17
   UDP-glucuronate + 3,5,3-Triiodothyroacetate => H+ + UDP + 3,5,3-Triiodothyroacetate-Beta-D-Glucuronoside  (endoplasmic reticulum)
   Genes: UGT2B10 or UGT2B28 or UGT2B4 or UGT1A6 or UGT2B7 or UGT2B15 or UGT2B17 or UGT2B11 or UGT1A5 or UGT1A9 or UGT1A1 or UGT1A10 or UGT1A3 or UGT1A7 or UGT1A4
   Evidence: PMID 2229315, 8070342, 9633995
   MetaNetX MNXR103489

42. Glucuronosyltransferase (MAR02632), EC 2.4.1.17
   UDP-glucuronate + 3,5-Diiodothyroacetate => H+ + UDP + 3,5-Diiodothyroacetate-Beta-D-Glucuronoside  (cytosol)
   Genes: UGT1A1
   Evidence: PMID 2627761, 7410532, 8070342, 9633995

43. Glucuronosyltransferase (MAR02637), EC 2.4.1.17
   UDP-glucuronate + 3,5-Diiodothyroacetate => H+ + UDP + 3,5-Diiodothyroacetate-Beta-D-Glucuronoside  (endoplasmic reticulum)
   Genes: UGT2B10 or UGT2B28 or UGT2B4 or UGT1A6 or UGT2B7 or UGT2B15 or UGT2B17 or UGT2B11 or UGT1A5 or UGT1A9 or UGT1A1 or UGT1A10 or UGT1A3 or UGT1A7 or UGT1A4
   Evidence: PMID 2627761, 7410532, 8070342, 9633995
   MetaNetX MNXR103490

44. Glutathione Transferase (MAR02995), EC 2.5.1.18
   GSH + L-dopaquinone <=> 5-S-glutathionyl-L-dopa  (peroxisome)
   Genes: GSTK1
   Evidence: PMID 10903891
   MetaNetX MNXR103572

45. Glutathione Transferase (MAR03154), EC 2.5.1.18
   GSH + adrenochrome <=> 5-S-glutathionyl-adrenochrome hydroquinone  (peroxisome)
   Genes: GSTK1
   Evidence: PMID 9038184, 9164836
   MetaNetX MNXR103691

46. Glutathione Transferase (MAR03155), EC 2.5.1.18
   GSH + noradrenochrome <=> 5-S-glutathionyl-noradrenochrome hydroquinone  (peroxisome)
   Genes: GSTK1
   Evidence: PMID 9038184, 9164836
   MetaNetX MNXR103692

47. Glutathione Transferase (MAR03159), EC 2.5.1.18
   GSH + L-dopachrome <=> 5-S-glutathionyl-dopachrome hydroquinone  (peroxisome)
   Genes: GSTK1
   Evidence: PMID 10903891
   MetaNetX MNXR103693

48. Glutathione Transferase (MAR03161), EC 2.5.1.18
   GSH + dopaminochrome <=> 5-S-glutathionyl-aminochrome reduced  (peroxisome)
   Genes: GSTK1
   Evidence: PMID 10783391, 12042665, 12618591, 12720545, 14742434, 1885604, 2034681, 2345169, 7587384, 7789971, 8276420, 8307579, 8473333, 8617495, 8703034, 9278457, 9396740, 9417084, 9480897, 9503014
   MetaNetX MNXR103694

49. Peroxidase (MAR03391), EC 1.11.1.7
   H2O2 + dopamine => 2 H2O + dopamine-O-quinone  (lysosome)
   Genes: MPO or PRDX6
   Evidence: PMID 9164836
   MetaNetX MNXR103787

50. Peroxidase (MAR03392), EC 1.11.1.7
   H2O2 + dopamine => 2 H2O + dopamine-O-quinone  (peroxisome)
   Evidence: PMID 9164836
   MetaNetX MNXR103787

51. Glutathione Transferase (MAR03046), EC 2.5.1.18
   GSH + dopamine-O-quinone <=> 5-S-glutathionyl-dopamine  (peroxisome)
   Genes: GSTK1
   Evidence: PMID 10903891, 9164836
   MetaNetX MNXR103648

52. Tyrosinase (MAR03613), EC 1.14.18.1
   O2 + hordenine => H2O + N,N-dimethyldopaminequinone  (Golgi apparatus)
   Genes: TYR
   Evidence: PMID 10620346
   MetaNetX MNXR103839

53. Tyrosinase (MAR03614), EC 1.14.18.1
   O2 + hordenine => H2O + N,N-dimethyldopaminequinone  (lysosome)
   Genes: TYR
   Evidence: PMID 10620346
   MetaNetX MNXR103839

54. Methionine Synthase (MAR04015), EC 2.1.1.13
   noradrenaline => 5 H+ + noradrenochrome  (endoplasmic reticulum)
   MetaNetX MNXR104047

55. Acetylation of Tyrosine (MAR11458), EC 2.3.1.1
   acetyl-CoA + tyrosine => CoA + H+ + N-Acetyl-Tyrosine  (mitochondria)
   Evidence: PMID 7705801, 2507878, 11005799

56. Alternative Route for Formation of Succinylacetone, from Fumarylacetoacetate (MAR11462)
   fumarylacetoacetate + H+ + NADH => NAD+ + Succinyl-Acetoacetate  (cytosol)
   Evidence: PMID 270706, 8790725, 12052898, 16448836, 7246125, 8776026

57. Alternative Route for Formation of Succinylacetone, from Succinyl-Acetoacetate (MAR11464)
   H+ + Succinyl-Acetoacetate => CO2 + Succinylacetone  (cytosol)
   Evidence: PMID 270706, 8790725, 12052898, 16448836, 7246125, 8776026

58. Alternative Route for Formation of Succinylacetone, from Maleylacetoacetate (MAR11463)
   4-maleylacetoacetate + H+ + NADH => NAD+ + Succinyl-Acetoacetate  (cytosol)
   Evidence: PMID 270706, 8790725, 12052898, 16448836, 7246125, 8776026

59. Formation of Vanilpyruvic Acid from Vanilalanine (MAR11467), EC 2.6.1.2
   3-O-methyldopa + AKG <=> glutamate + Vanilpyruvic Acid  (cytosol)
   Genes: GPT2 or GPT

60. Formation of Vanil-Lactate (MAR11468)
   H+ + NADH + Vanilpyruvic Acid <=> NAD+ + Vanil-Lactate  (cytosol)

61. Acetylation of 3-Methoxy-Tyrosine (MAR11470)
   acetyl-CoA + 3-O-methyldopa => CoA + H+ + N-Acetylvanilalanine  (mitochondria)

62. 3, 4-Dihydroxyphenylethanol:NADP+ Reductase (MAR12005), EC 1.1.1.2
   3,4-dihydroxyphenylacetaldehyde + H+ + NADPH => NADP+ + 3,4-Dihydroxyphenylethanol  (cytosol)
   Genes: AKR1A1
   Evidence: PMID 10797558

63. Gamma-Glutamyltransferase (MAR12014), EC 2.3.2.2
   H2O + 5-S-glutathionyl-L-dopa <=> glutamate + 5-S-Cysteinylglycine Dopa  (extracellular)
   Genes: GGT5
   Evidence: PMID 9195564

64. Cysteinylglycine Dipeptidase (MAR12015)
   H2O + 5-S-Cysteinylglycine Dopa => glycine + 5-S-cysteinyldopa  (extracellular)
   Evidence: PMID 9195564

65. Phenylacetaldehyde:NAD+ oxidoreductase (MAR04685), EC 1.2.1.5, 1.2.1.39
   H2O + NAD+ + phenylacetaldehyde => 2 H+ + NADH + phenylacetate  (mitochondria)
   Genes: ALDH3B1 or ALDH3A1 or ALDH3B2 or ALDH1A3
   Evidence: PMID 15230339
   KEGG R02536; MetaNetX MNXR95743

66. Aldehyde:NADP+ oxidoreductase (MAR04687), EC 1.2.1.5
   2 H+ + NADPH + phenylacetate <=> H2O + NADP+ + phenylacetaldehyde  (mitochondria)
   Genes: ALDH3B1 or ALDH3A1 or ALDH3B2 or ALDH1A3
   Evidence: PMID 17379813, 18621017
   KEGG R02537; MetaNetX MNXR95742

67. iodide:hydrogen-peroxide oxidoreductase (MAR06988), EC 1.11.1.8
   2 H+ + H2O2 + 2 iodide => 2 H2O + iodine  (cytosol)
   Genes: TPO
   KEGG R02810; MetaNetX MNXR104857

68. MAR08543, EC 1.11.1.8
   3-iodo-L-tyrosine + iodine => 3,5-diiodo-L-tyrosine + H+ + iodide  (cytosol)
   Genes: TPO
   MetaNetX MNXR100792

69. MAR08544, EC 1.11.1.8
   iodine + tyrosine => 3-iodo-L-tyrosine + H+ + iodide  (cytosol)
   Genes: TPO
   MetaNetX MNXR100795

70. MAR08533, EC 1.14.18.1
   2 2-carboxy-2,3-dihydro-5,6-dihydroxyindole + O2 => 2 H2O + 2 L-dopachrome  (cytosol)
   Genes: TYR
   MetaNetX MNXR97753

71. MAR09733
   H+ + L-dopachrome => CO2 + 5,6-dihydroxyindole  (cytosol)
   KEGG R03674; MetaNetX MNXR108330

72. 5,6-dihydroxyindole:oxygen oxidoreductase (MAR09734), EC 1.14.18.1
   O2 + 2 5,6-dihydroxyindole => 2 H2O + 2 indole-5,6-quinone  (cytosol)
   Genes: TYR
   Rhea 33516, 33515; KEGG R04884; MetaNetX MNXR109190

73. MAR08540
   5,6-dihydroxyindole-2-carboxylate + O2 + indole-5,6-quinone => H2O + eumelanin  (cytosol)
   MetaNetX MNXR104987

74. MAR03599
   H+ + L-dopachrome + NADH <=> 2-carboxy-2,3-dihydro-5,6-dihydroxyindole + NAD+  (cytosol)
   Evidence: PMID 11744399
   MetaNetX MNXR103828

75. L-Dopachrome Decarboxylation (MAR12012)
   H+ + L-dopachrome => CO2 + dopaminochrome  (cytosol)
   Evidence: PMID 23683503

76. 2, 3-Dihydro-1H-Indole-5, 6-Dione Tautomerization (MAR12022)
   2,3-Dihydro-1H-Indole-5,6-Dione <=> dopaminochrome  (cytosol)

77. Tyrosinase: 5, 6-Dihydroxyindole Oxygen Oxidoreductase (MAR12024), EC 1.14.18.1
   2 dopaminochrome + O2 => 2 H2O + 2 indole-5,6-quinone  (cytosol)
   Genes: TYR
   Evidence: PMID 24548101

78. Leukoaminochrome Autoxidation (MAR12019)
   leukoaminochrome + O2 => H2O2 + 2,3-Dihydro-1H-Indole-5,6-Dione  (cytosol)
   Evidence: PMID 22966478

79. Dt-Diaphorase: NADP Quinone Oxireductase (MAR12020)
   H+ + NADPH + 2,3-Dihydro-1H-Indole-5,6-Dione => leukoaminochrome + NADP+  (cytosol)
   Genes: NQO1
   Evidence: PMID 22966478

80. Dt-Diaphorase: NAD Quinone Oxireductase (MAR12021)
   H+ + NADH + 2,3-Dihydro-1H-Indole-5,6-Dione => leukoaminochrome + NAD+  (cytosol)
   Genes: NQO1
   Evidence: PMID 22966478

81. 2, 3-Dihydro-1H-Indole-5, 6-Dione Glutathione Conjugation (MAR12023), EC 2.5.1.18
   GSH + 2,3-Dihydro-1H-Indole-5,6-Dione <=> 4-S-Glutathionyl-5,6-Dihydroxyindoline  (cytosol)
   Genes: GSTM2
   Evidence: PMID 24548101

Genes: HMGCL, DDC, AOC1, MAOB, AOC3, AOC2, MAOA, ALDH3B1, ALDH3A1, ALDH3B2, ALDH1A3, AOX1, TPO, SULT1A1, SULT1A2, SULT1A4, SULT1A3, DUOX1, DUOX2, ADHFE1, ADH6, ADH1A, ADH7, ADH1B, ADH5, ADH4, ADH1C, TYR, TH, TYRP1, STS, UGT1A1, UGT2B10, UGT2B28, UGT2B4, UGT1A6, UGT2B7, UGT2B15, UGT2B17, UGT2B11, UGT1A5, UGT1A9, UGT1A10, UGT1A3, UGT1A7, UGT1A4, GSTK1, MPO, PRDX6, GPT2, GPT, CHPF, CHSY1, CSGALNACT1, CSGALNACT2, CHSY3, AKR1A1, GGT5, NQO1, GSTM2